Pathway: Peroxisome - Salinibacterium sp. UTAS2018
KEGG pathway sala04146
Organism: Salinibacterium sp. UTAS2018 (Prokaryotes > Bacteria > Actinomycetota > Salinibacterium)
Projected from a reference pathway through KEGG orthologs, so not all of it need apply to this organism.
Only part of this genome's gene assignments is listed here.
Class: Cellular Processes > Transport and catabolism

Peroxisomes are essential organelles that play a key role in redox signalling and lipid homeostasis. They contribute to many crucial metabolic processes such as fatty acid oxidation, biosynthesis of ether lipids and free radical detoxification. The biogenesis of peroxisomes starts with the early peroxins PEX3, PEX16 and PEX19 and proceeds via several steps. The import of membrane proteins into peroxisomes needs PEX19 for recognition, targeting and insertion via docking at PEX3. Matrix proteins in the cytosol are recognized by peroxisomal targeting signals (PTS) and transported to the docking complex at the peroxisomal membrane. Peroxisomes' deficiencies lead to severe and often fatal inherited peroxisomal disorders (PD). PDs are usually classified in two groups. The first group is disorders of peroxisome biogenesis which include Zellweger syndrome, and the second group is single peroxisomal enzyme deficiencies.

Genes
ESZ53_06730: NADP-dependent isocitrate dehydrogenase [K00031; EC 1.1.1.42]
ESZ53_07945: acyl-CoA dehydrogenase [K00232; EC 1.3.3.6]
ESZ53_01955: long-chain fatty acid--CoA ligase [K01897; EC 6.2.1.3]
ESZ53_13060: long-chain fatty acid--CoA ligase [K01897; EC 6.2.1.3]
ESZ53_13760: NAD(+) diphosphatase [K03426; EC 3.6.1.22]
ESZ53_08450: catalase [K03781; EC 1.11.1.6]
ESZ53_02730: superoxide dismutase [K04564; EC 1.15.1.1]
